One subsystem of Streptococcus salivarius JIM8777 (Bhagyasri20/ScRNA_seq), a genome-scale metabolic model of Streptococcus salivarius JIM8777: 4 reactions and 4 genes.
The model file names no subsystems; reactions are grouped by the subsystem or pathway that their identifiers have in BiGG, VMH, KEGG or MetaCyc, so a group may be only a fragment of its pathway.

- L-arabinitol + NADP+ ⇌ L-arabinose + H+ + NADPH in the cytosol. L-arabinitol:NADP oxidoreductase, encoded by g.26457.CDS.1014. Rhea 25229, 25230; KEGG R01759; MetaNetX MNXR195657.
- L-Ribulose 5-phosphate ⇌ L-Xylulose 5-phosphate in the cytosol. L-ribulose-5-phosphate 3-epimerase, encoded by 347253.5.1726_38.peg.
- ATP-energy + D-ribulose 5-phosphate(2-) ⇌ ADP + H+ + D-Ribulose 1,5-bisphosphate in the cytosol. ATP:D-ribulose-5-phosphate 1-phosphotransferase, encoded by g.26457.CDS.818.
- D-ribose ⇌ D-ribulose in the cytosol. D ribose aldose ketose isomerase, encoded by g.26457.CDS.1745. MetaNetX MNXR197816.

Genes: g.26457.CDS.1014, 347253.5.1726_38.peg, g.26457.CDS.818, g.26457.CDS.1745

Subsystem: Pentose and glucuronate interconversions